Methionine and cysteine metabolism in Staphylococcus lugdunensis HKU09-01
Subsystem of AGORA 1.03 Staphylococcus lugdunensis HKU09-01, a genome-scale metabolic model of Staphylococcus lugdunensis HKU09-01. It holds 24 reactions and 23 genes.

1. Methyltransferase
   5 Methyltetrahydropteroyltri L glutamate + S-Adenosyl-L-homocysteine + proton <=> S-Adenosyl-L-methionine + Tetrahydropteroyltri L glutamate  (cytosol)
   Genes: g.3016.peg.1901

2. S-adenosylhomocysteine nucleosidase reversible, EC 3.2.2.9
   S-Adenosyl-L-homocysteine + Water <=> Adenine + S-Ribosyl-L-homocysteine  (cytosol)
   Genes: g.3016.peg.232 and g.3016.peg.232

3. S-ribosylhomocysteine cleavage enzyme, EC 4.4.1.21
   S-Ribosyl-L-homocysteine => 4,5-dihydroxy-2,3-pentanedione + L-homocysteine  (cytosol)
   Genes: g.3016.peg.2460

4. O-Acetyl-L-homoserine acetate-lyase
   O-Acetyl-L-homoserine + Reduced thioredoxin + thiosulfate(2-) <=> acetate + proton + L-homocysteine + Sulfite + Oxidized thioredoxin  (cytosol)
   Genes: 698737.3.peg.515

5. cysteine synthase (Thiosulfate)
   O-Acetyl-L-serine + Reduced thioredoxin + thiosulfate(2-) <=> acetate + L-cysteine + proton + Sulfite + Oxidized thioredoxin  (cytosol)
   Genes: 698737.3.peg.2322

6. Cysteine Desulfhydrase, EC 4.4.1.1, 4.4.1.28, 4.4.1.8
   L-cysteine + Water => Hydrogen sulfide + Ammonium + pyruvate  (cytosol)
   Genes: g.3016.peg.1652 or g.3016.peg.1288

7. O-acetylhomoserine (thiol)-lyase, EC 2.5.1.49
   O-Acetyl-L-homoserine + Hydrogen sulfide => acetate + proton + L-homocysteine  (cytosol)
   Genes: 698737.3.peg.515

8. Cystathionine Beta-Synthase, EC 4.2.1.22
   L-homocysteine + L-serine => L-cystathionine + Water  (cytosol)
   Genes: 698737.3.peg.2379

9. Cystathionine G-Lyase, EC 4.4.1.1
   L-cystathionine + Water => 2-Oxobutanoate + L-cysteine + Ammonium  (cytosol)
   Genes: g.3016.peg.1652

10. O-succinylhomoserine lyase (elimination), reversible, EC 2.5.1.48, 4.2.99.9, 4.3.1
   Water + O-Succinyl-L-homoserine <=> 2-Oxobutanoate + proton + Ammonium + Succinate  (cytosol)
   Genes: g.3016.peg.1169

11. O-succinylhomoserine lyase reversible
   L-cysteine + O-Succinyl-L-homoserine <=> L-cystathionine + proton + Succinate  (cytosol)
   Genes: 698737.3.peg.2422

12. cystathionine b-lyase, EC 4.4.1.8
   L-cystathionine + Water => L-homocysteine + Ammonium + pyruvate  (cytosol)
   Genes: 698737.3.peg.2423

13. 5 methyltetrahydropteroyltriglutamate homocysteine S methyltransferase
   5 Methyltetrahydropteroyltri L glutamate + L-homocysteine => L-methionine + Tetrahydropteroyltri L glutamate  (cytosol)
   Genes: 698737.3.peg.2425

14. Methionine Adenosyltransferase, EC 2.5.1.6
   ATP + Water + L-methionine => S-Adenosyl-L-methionine + hydrogenphosphate + Diphosphate  (cytosol)
   Genes: g.3016.peg.445

15. O-Acetyl-L-homoserine succinate-lyase (adding cysteine), EC 2.5.1.48
   O-Acetyl-L-homoserine + L-cysteine => acetate + L-cystathionine + proton  (cytosol)
   Genes: 698737.3.peg.2422

16. cysteine synthase, EC 2.5.1.47, 2.5.1.65
   O-Acetyl-L-serine + Hydrogen sulfide => acetate + L-cysteine + proton  (cytosol)
   Genes: 698737.3.peg.2322

17. O-succinylhomoserine lyase (H2S), irreversible, EC 2.5.1.-, 2.5.1.48
   Hydrogen sulfide + O-Succinyl-L-homoserine => proton + L-homocysteine + Succinate  (cytosol)
   Genes: 698737.3.peg.2422

18. sulfite reductase (NADPH2), EC 1.8.1.2
   3 Water + Hydrogen sulfide + 3 Nicotinamide adenine dinucleotide phosphate <=> 5 proton + 3 Nicotinamide adenine dinucleotide phosphate - reduced + Sulfite  (cytosol)
   Genes: g.3016.peg.1748 and g.3016.peg.1894

19. homoserine O-trans-acetylase, EC 2.3.1.31
   Acetyl-CoA + L-homoserine <=> O-Acetyl-L-homoserine + Coenzyme A  (cytosol)
   Genes: 698737.3.peg.2477

20. 3-Mercaptolactate:NAD+ Oxidoreductase
   3-Mercaptolactate + Nicotinamide adenine dinucleotide <=> proton + 3-mercaptopyruvate + Nicotinamide adenine dinucleotide - reduced  (cytosol)
   Genes: g.3016.peg.1164 or g.3016.peg.1612

21. 3-Mercaptopyruvate Sulfurtransferase, EC 2.8.1.2
   hydrogen cyanide + 3-mercaptopyruvate => proton + pyruvate + thiocyanate  (cytosol)
   Genes: g.3016.peg.333

22. RE3009C
   Phosphoadenosine phosphosulfate + Reduced thioredoxin => 2 proton + adenosine 3,5-bismonophosphate(4-) + Sulfite + Oxidized thioredoxin  (cytosol)
   Genes: g.3016.peg.1542 and g.3016.peg.1542

23. Serine acetyltransferase (EC 2.3.1.30)
   Acetyl-CoA + L-serine => O-Acetyl-L-serine + Coenzyme A  (cytosol)
   Genes: 698737.3.peg.2305

24. L-Serine Ammonia-Lyase Ec:4.3.1.17
   L-serine => Ammonium + pyruvate  (cytosol)
   Genes: g.3016.peg.1797 and g.3016.peg.1417

Genes: g.3016.peg.1901, g.3016.peg.232, 698737.3.peg.515, g.3016.peg.1652, g.3016.peg.1288, 698737.3.peg.2322, 698737.3.peg.2423, 698737.3.peg.2379, 698737.3.peg.2477, g.3016.peg.1164, g.3016.peg.1612, g.3016.peg.333, g.3016.peg.445, 698737.3.peg.2422, 698737.3.peg.2425, g.3016.peg.1542, g.3016.peg.2460, 698737.3.peg.2305, g.3016.peg.1169, g.3016.peg.1748, g.3016.peg.1894, g.3016.peg.1797, g.3016.peg.1417